A KEGG organism pathway
Organism: Rickettsia rickettsii R (Prokaryotes > Bacteria > Alphaproteobacteria > Rickettsia)
The steps and any description are KEGG's general ones. This genome's genes are matched to them by orthology.

Reactions:
* L-Tyrosine <=> 3-(4-Hydroxyphenyl)pyruvate. L-Tyrosine + 2-Oxoglutarate <=> 3-(4-Hydroxyphenyl)pyruvate + L-Glutamate (R00734, EC 2.6.1.1). Catalysed by aspartate aminotransferase: RRR_00710.
* Succinate semialdehyde => Succinate. Succinate semialdehyde + NAD+ + H2O <=> Succinate + NADH + H+ (R00713, EC 1.2.1.16). Catalysed by succinate-semialdehyde dehydrogenase / glutarate-semialdehyde dehydrogenase: RRR_03335.
* Succinate semialdehyde => Succinate. Succinate semialdehyde + NADP+ + H2O <=> Succinate + NADPH + H+ (R00714, EC 1.2.1.16, 1.2.1.79). Catalysed by succinate-semialdehyde dehydrogenase / glutarate-semialdehyde dehydrogenase: RRR_03335.

This pathway is Tyrosine metabolism - Rickettsia rickettsii R.
KEGG pathway rrr00350
Class: Metabolism > Amino acid metabolism
